Fatty acid elongation in Eggerthella sp. YY7918
Subsystem of KBase model GCF_000270285.1, a genome-scale metabolic model of Eggerthella sp. YY7918. It holds 5 reactions and 6 genes.
The model file names no subsystems; reactions are grouped by the subsystem or pathway that their identifiers have in BiGG, VMH, KEGG or MetaCyc, so a group may be only a fragment of its pathway.

1. (S)-Hydroxydecanoyl-CoA hydro-lyase, EC 4.2.1.17, 4.2.1.74
   (S)-Hydroxydecanoyl-CoA ⇌ H2O + (2E)-Decenoyl-CoA  (cytosol)
   Genes: EGYY_RS01320 and EGYY_RS04575 and EGYY_RS06705 and EGYY_RS09830 and EGYY_RS08250 and EGYY_RS08180

2. (S)-3-Hydroxydodecanoyl-CoA hydro-lyase, EC 4.2.1.17, 4.2.1.74
   (S)-3-Hydroxydodecanoyl-CoA ⇌ H2O + (2E)-Dodecenoyl-CoA  (cytosol)
   Genes: EGYY_RS01320 and EGYY_RS04575 and EGYY_RS06705 and EGYY_RS09830 and EGYY_RS08250 and EGYY_RS08180

3. (S)-3-Hydroxyhexadecanoyl-CoA hydro-lyase, EC 4.2.1.17, 4.2.1.74
   (S)-3-Hydroxyhexadecanoyl-CoA ⇌ H2O + (2E)-Hexadecenoyl-CoA  (cytosol)
   Genes: EGYY_RS01320 and EGYY_RS04575 and EGYY_RS06705 and EGYY_RS09830 and EGYY_RS08250 and EGYY_RS08180

4. (S)-Hydroxyoctanoyl-CoA hydro-lyase, EC 4.2.1.17, 4.2.1.74
   (S)-Hydroxyoctanoyl-CoA ⇌ H2O + (2E)-Octenoyl-CoA  (cytosol)
   Genes: EGYY_RS01320 and EGYY_RS04575 and EGYY_RS06705 and EGYY_RS09830 and EGYY_RS08250 and EGYY_RS08180

5. (S)-3-Hydroxytetradecanoyl-CoA hydro-lyase, EC 4.2.1.17, 4.2.1.74
   (S)-3-Hydroxytetradecanoyl-CoA ⇌ H2O + (2E)-Tetradecenoyl-CoA  (cytosol)
   Genes: EGYY_RS01320 and EGYY_RS04575 and EGYY_RS06705 and EGYY_RS09830 and EGYY_RS08250 and EGYY_RS08180